CTF5 base strain (mbzron/ecoli_shikimate_demo): Extracellular exchange
Organism: Escherichia coli str. K-12 substr. MG1655
302 reactions.

Boundary reactions, extracellular space, leaves the system: Chloramphenicol; CMP C9H12N3O8P; CO2; Core oligosaccharide lipid A; D-Glucose; D-Gluconate; D-Glucarate; Core oligosaccharide lipid A diphosphate; D-Glucuronate; D-Glucuronate 1-phosphate; (R)-Propane-1,2-diol; L-Glutamine; Coprogen; L-Glutamate; Glycine; D-Glyceraldehyde; Glycine betaine; Glycerol; (S)-Propane-1,2-diol; 1,4-alpha-D-glucan; Coprogen unloaded (no Fe(III)); 1,5-Diaminopentane; (R)-Glycerate; Glycerol 2-phosphate; 2',3'-Cyclic AMP; 2',3'-Cyclic CMP; 2',3'-Cyclic GMP; 2',3'-Cyclic UMP; 2,3-diaminopropionate; Meso-2,6-Diaminoheptanedioate; Glycerol 3-phosphate; Glycolate C2H3O3; GMP C10H12N5O8P; Guanosine; Oxidized glutathione; Reduced glutathione; GTP C10H12N5O14P3; Guanine; Hydrogen; Hydrogen peroxide; Hydrogen sulfide; Hepta-acylated core oligosaccharide lipid A (E. coli); Hepta-acylated KDO(2)-lipid (A); Hexadecanoate (n-C16:0); Hexadecenoate (n-C16:1); Mercury charged 2 Hg; L-Histidine; 2-Dehydro-3-deoxy-D-gluconate; 3,4-Dihydroxyphenylacetaldehyde; 3 AMP C10H12N5O7P; 3 CMP C9H12N3O8P; Guanosine 3 phosphate C10H12N5O8P; 3-hydroxycinnamic acid; 3-Hydroxypropanoate; 3-(3-hydroxy-phenyl)propionate; L-Homoserine; Hexanoate (n-C6:0); Hypoxanthine; L-Idonate; 3 UMP C9H11N2O9P; 4-Aminobutanoate; 4-Hydroxyphenylacetaldehyde; 5-Dehydro-D-gluconate; 5-Methylthio-D-ribose; L-alanine-D-glutamate; L-Isoleucine; IMP C10H11N4O8P; Indole; Myo-Inositol; Inosine; Isethionic acid; L-alanine-D-glutamate-meso-2,6-diaminoheptanedioate; L-alanine-D-glutamate-meso-2,6-diaminoheptanedioate-D-alanine; L-alanine-L-glutamate; KDO(2)-lipid IV(A); Acetate; L-Carnitine; Acetoacetate; Acetaldehyde; D-Lactate; L-Lactate; D-Carnitine; Lactose C12H22O11; N-Acetyl-D-galactosamine; N-Acetyl-D-galactosamine 1-phosphate; N-Acetyl-D-glucosamine; L-Leucine; Cytosine; N-Acetyl-D-glucosamine 1-phosphate; N-Acetyl-D-mannosamine; N-Acetylmuramate; KDO(2)-lipid (A); Cu+; Cold adapted KDO(2)-lipid (A); N-Acetylneuraminate; 4-Amino-4-deoxy-L-arabinose modified core oligosaccharide lipid A; O-Acetyl-L-serine; Adenine; Adenosine; Adenosylcobalamin; Silver; Lipoate; L-Lysine; L-Lyxose; D-Malate; Agmatine; 2-Oxoglutarate; Hydrogen cyanide; Beta-Alanine; D-Alanine; L-Alanine; D-Alanyl-D-alanine; D-Allose; Allantoin; AMP C10H12N5O7P; N-Acetyl-D-glucosamine(anhydrous)N-Acetylmuramic acid; L-Arabinose; Maltose C12H22O11; Maltohexaose; Maltopentaose; Maltotriose C18H32O16; Maltotetraose; D-Mannose; Cyanate; D-Mannose 6-phosphate; 2(alpha-D-Mannosyl)-D-glycerate; Melibiose C12H22O11; D-Cysteine; Methanol; D-Methionine; Arbutin C12H16O7; Aerobactin minus Fe3; Aerobactin; L-Methionine; L-Cysteine; L-methionine-R-sulfoxide; L-Methionine Sulfoxide; Minocycline; Myo-Inositol hexakisphosphate; S-Methyl-L-methionine; L-Arginine; L-Ascorbate; L-Asparagine; Arsenite; L-Aspartate; Biotin; Butyrate (n-C4:0); D-Mannitol; Methanesulfonate; Nitrous oxide.

Boundary reactions, extracellular space, leaves the system: Nicotinate; Butanesulfonate; Cobinamide; Cytidine; Cadmium; Cys Gly C5H10N2O3S; NMN C11H14N2O8P; Nitric oxide; Nitrite; Nitrate; Novobiocin; (O16 antigen)x4 core oligosaccharide lipid A; Superoxide anion; Octadecanoate (n-C18:0); Octadecenoate (n-C18:1); Octanoate (n-C8:0); Ornithine; Orotate C5H3N2O4; Phenylacetaldehyde; Phenethylamine; Protoheme C34H30FeN4O4; Choline C5H14NO; N,N'-diacetylchitobiose; Citrate; Deoxyadenosine; (R)-Pantothenate; Propionate (n-C3:0); DAMP C10H12N5O6P; Propanal; Decanoate (n-C10:0); Phenylpropanoate; Phosphonate; DCMP C9H12N3O7P; L-Proline; Deoxycytidine; L-Prolinylglycine; Psicoselysine; Dodecanoate (n-C12:0); O-Phospho-L-serine; Putrescine; DGMP C10H12N5O7P; Deoxyguanosine; L-Valine; Xanthine; Dihydroxyacetone; Xanthosine 5'-phosphate; DIMP C10H12N4O7P; Deoxyinosine; Xanthosine; Pyridoxamine; L-Xylulose; Pyridoxal; Pyridoxine; Pyruvate; Quinate; Alpha-D-Ribose 5-phosphate; Rifampin; D-Ribose; L-Rhamnose; D-Sorbitol; D-Serine; L-Serine; Shikimate; Dimethyl sulfide; Sulfur dioxide; Sulfite; Dimethyl sulfoxide; Spermidine; Succinate; Sucrose C12H22O11; Sulfoacetate; D-tartrate; Dopamine; L-tartrate; Taurine C2H7NO3S; Thiocyanate; Doxorubicin; Thiamin; L-Threonine; DTMP C10H13N2O8P; L-Threonine O-3-phosphate; Thymine C5H6N2O2; DUMP C9H11N2O8P; Thymidine C10H14N2O5; Trimethylamine; Deoxyuridine; Trimethylamine N-oxide; Trehalose; L-Tryptophan; Thiosulfate; (enterobacterial common antigen)x4 core oligosaccharide lipid A; Tetradecanoate (n-C14:0); Tetradecenoate (n-C14:1); Phosphoethanolamine KDO(2)-lipid (A); Tetracycline; Enterochelin; Ethanolamine; Tyramine; Ethanesulfonate; Phosphotyrosine; UDP-N-acetyl-D-glucosamine; UDP-N-acetyl-D-galactosamine; UDPglucose; UDPgalactose; Ethanol; UDP-D-glucuronate; UMP C9H11N2O9P; D-Fructose 6-phosphate; Uracil; Urea CH4N2O; Formaldehyde; Uridine; Fe(III)dicitrate; Ferric 2,3-dihydroxybenzoylserine; Fe(III)hydroxamate; Fe(III)hydoxamate, unloaded; Ferrichrome; Ferrichrome minus Fe(III); Fe-enterobactin; Generic ferrioxamine-Fe-III; Ferroxamine minus Fe(3); Formate; D-Fructose; Fructoselysine; D-Fructuronate; L-Fucose; Fumarate; Fusidic acid; D-Glucose 1-phosphate; Sn-Glycero-3-phosphocholine; Sn-Glycero-3-phosphoethanolamine; Glycerophosphoglycerol; Sn-Glycero-3-phospho-1-inositol; Glycerophosphoserine; D-Glucose 6-phosphate; D-Galactose; Beta D-Galactose; Alpha-D-Galactose 1-phosphate; D-Galactarate; D-Galactonate; L-Galactonate; Galactitol; D-Galacturonate; D-Glucosamine; D-Glucosamine 6-phosphate; Gamma-butyrobetaine; GDP C10H12N5O11P2.

Boundary reactions, extracellular space, both ways: L-Malate; L-Phenylalanine; D-Xylose; L-Tyrosine.

Boundary reactions, extracellular space, enters the system: O2.